Pathway: Metabolic pathways - Salmonella enterica subsp. enterica serovar Typhimurium 138736 (part 4 of 10)
KEGG pathway seni01100
Organism: Salmonella enterica subsp. enterica serovar Typhimurium 138736 (Prokaryotes > Bacteria > Enterobacteria > Salmonella)
Projected from a reference pathway through KEGG orthologs, so not all of it need apply to this organism.

## De novo pyrimidine biosynthesis, glutamine (+ PRPP) => UMP (module M00051, complete in this genome)
Step 5: Orotate + 5-Phospho-alpha-D-ribose 1-diphosphate <=> Orotidine 5'-phosphate. Orotidine 5'-phosphate + Diphosphate <=> Orotate + 5-Phospho-alpha-D-ribose 1-diphosphate (R01870, EC 2.4.2.10). Catalysed by orotate phosphoribosyltransferase: pyrE (CY43_19370).
Step 6: Orotidine 5'-phosphate <=> UMP. Orotidine 5'-phosphate <=> UMP + CO2 (R00965, EC 4.1.1.23). Catalysed by orotidine-5'-phosphate decarboxylase: CY43_08720.

## Glyoxylate cycle (module M00012, complete in this genome)
Step 1: Acetyl-CoA + Oxaloacetate <=> Citrate. Reaction R00351 (gltA, CY43_02165), as in step 1 of module M00009.
Step 2: Citrate <=> cis-Aconitate. Reaction R01325 (CY43_00795, CY43_08745), as in step 2 of module M00009.
Step 3: cis-Aconitate <=> Isocitrate. Reaction R01900 (CY43_00795, CY43_08745), as in step 2 of module M00009.
Step 4: Isocitrate <=> Glyoxylate. Isocitrate <=> Succinate + Glyoxylate (R00479, EC 4.1.3.1). Catalysed by isocitrate/methylisocitrate lyase: CY43_21845.
Step 5: Acetyl-CoA + Glyoxylate <=> (S)-Malate. (S)-Malate + CoA <=> Acetyl-CoA + H2O + Glyoxylate (R00472, EC 2.3.3.9). Catalysed by malate synthase: CY43_21840.
Step 6: (S)-Malate <=> Oxaloacetate. Reaction R00342 (CY43_17490), as in step 10 of module M00009.

## Und-P-alpha-L-Ara4N biosynthesis, UDP-Glc => UDP-L-Ara4FN => Und-P-alpha-L-Ara4N (module M00761, complete in this genome)
Step 1: UDP-glucose <=> UDP-glucuronate. UDP-glucose + H2O + 2 NAD+ <=> UDP-glucuronate + 2 NADH + 2 H+ (R00286, EC 1.1.1.22). Catalysed by UDPglucose 6-dehydrogenase: CY43_11215.
Step 2: UDP-glucuronate <=> UDP-L-Ara4O. UDP-glucuronate + NAD+ <=> UDP-L-Ara4O + CO2 + NADH + H+ (R07658, EC 1.1.1.305). Catalysed by UDP-4-amino-4-deoxy-L-arabinose formyltransferase / UDP-glucuronic acid dehydrogenase (UDP-4-keto-hexauronic acid decarboxylating): CY43_12320.
Step 3: UDP-L-Ara4O <=> UDP-L-Ara4N. UDP-L-Ara4O + L-Glutamate <=> UDP-L-Ara4N + 2-Oxoglutarate (R07659, EC 2.6.1.87). Catalysed by UDP-4-amino-4-deoxy-L-arabinose-oxoglutarate aminotransferase: CY43_12310.
Step 4: UDP-L-Ara4N <=> UDP-L-Ara4FN. 10-Formyltetrahydrofolate + UDP-L-Ara4N <=> Tetrahydrofolate + UDP-L-Ara4FN (R07660, EC 2.1.2.13). Catalysed by UDP-4-amino-4-deoxy-L-arabinose formyltransferase / UDP-glucuronic acid dehydrogenase (UDP-4-keto-hexauronic acid decarboxylating): CY43_12320.
Step 5: UDP-L-Ara4FN <=> Undecaprenyl phosphate alpha-L-Ara4FN. UDP-L-Ara4FN + di-trans,poly-cis-Undecaprenyl phosphate <=> Undecaprenyl phosphate alpha-L-Ara4FN + UDP (R07661, EC 2.4.2.53). Catalysed by undecaprenyl-phosphate 4-deoxy-4-formamido-L-arabinose transferase: CY43_12315.
Step 6: Undecaprenyl phosphate alpha-L-Ara4FN <=> Undecaprenyl phosphate alpha-L-Ara4N. Undecaprenyl phosphate alpha-L-Ara4FN + H2O <=> Undecaprenyl phosphate alpha-L-Ara4N + Formate (R07662, EC 3.5.1.-). Catalysed by undecaprenyl phosphate-alpha-L-ara4FN deformylase: CY43_12325.

## Trehalose biosynthesis, D-glucose-1P => trehalose (module M00565, complete in this genome)
Step 1: D-Glucose 1-phosphate <=> ADP-glucose. ATP + D-Glucose 1-phosphate <=> Diphosphate + ADP-glucose (R00948, EC 2.7.7.27). Catalysed by glucose-1-phosphate adenylyltransferase: glgC (CY43_18370).
Step 2: ADP-glucose <=> Amylose. ADP-glucose + Amylose <=> ADP + Amylose (R02421, EC 2.4.1.21). Catalysed by starch synthase: glgA (CY43_18365).
Step 3: Amylose <=> Starch (R02110, EC 2.4.1.18). Catalysed by 1,4-alpha-glucan branching enzyme: CY43_18380.
Step 4: Starch <=> Maltodextrin. Starch + n H2O <=> (n+1) Maltodextrin (R11261, EC 3.2.1.68). Catalysed by isoamylase: CY43_07955.
Step 5: Maltodextrin <=> 1-alpha-D-[(1->4)-alpha-D-Glucosyl](n-1)-alpha-D-glucopyranoside (R01824, EC 5.4.99.15). Catalysed by (1->4)-alpha-D-glucan 1-alpha-D-glucosylmutase: CY43_07960.
Step 6: 1-alpha-D-[(1->4)-alpha-D-Glucosyl](n-1)-alpha-D-glucopyranoside <=> alpha,alpha-Trehalose. 1-alpha-D-[(1->4)-alpha-D-Glucosyl](n-1)-alpha-D-glucopyranoside + H2O <=> alpha,alpha-Trehalose + Maltodextrin (R11256, EC 3.2.1.141). Catalysed by maltooligosyltrehalose trehalohydrolase: CY43_07965.

## Pyrimidine deoxyribonucleotide biosynthesis, UDP => dTTP (module M00938, complete in this genome)
Step 1: UDP <=> dUDP. Reaction R02018 (CY43_12210, CY43_14675, CY43_12215, CY43_14680), as in step 7 of module M00053.
Step 2: dUDP <=> dUTP. Reaction R02331 (CY43_13485), as in step 8 of module M00053.
Step 3: dUTP <=> dUMP. dUTP + H2O <=> dUMP + Diphosphate (R02100, EC 3.6.1.23). Catalysed by dUTP diphosphatase: CY43_19360.
Step 4: dUMP <=> dTMP. dUMP + 5,10-Methylenetetrahydrofolate <=> Dihydrofolate + dTMP (R02101, EC 2.1.1.45). Catalysed by thymidylate synthase: CY43_15650.
Step 5: dTMP <=> dTDP. ATP + dTMP <=> ADP + dTDP (R02094, EC 2.7.4.9). Catalysed by dTMP kinase: CY43_06115.
Step 6: dTDP <=> dTTP. ATP + dTDP <=> ADP + dTTP (R02093, EC 2.7.4.6). Catalysed by nucleoside-diphosphate kinase: CY43_13485.

## Ornithine biosynthesis, glutamate => ornithine (module M00028, complete in this genome)
Step 1: L-Glutamate <=> N-Acetyl-L-glutamate. Acetyl-CoA + L-Glutamate <=> CoA + N-Acetyl-L-glutamate (R00259, EC 2.3.1.1). Catalysed by amino-acid N-acetyltransferase: CY43_15605.
Step 2: N-Acetyl-L-glutamate <=> N-Acetyl-L-glutamate 5-phosphate. ATP + N-Acetyl-L-glutamate <=> ADP + N-Acetyl-L-glutamate 5-phosphate (R02649, EC 2.7.2.8). Catalysed by acetylglutamate kinase: CY43_21545.
Step 3: N-Acetyl-L-glutamate 5-phosphate <=> N-Acetyl-L-glutamate 5-semialdehyde. N-Acetyl-L-glutamate 5-semialdehyde + Orthophosphate + NADP+ <=> N-Acetyl-L-glutamate 5-phosphate + NADPH + H+ (R03443, EC 1.2.1.38). Catalysed by N-acetyl-gamma-glutamyl-phosphate reductase: CY43_21540.
Step 4: N-Acetyl-L-glutamate 5-semialdehyde <=> N-Acetylornithine. N-Acetylornithine + 2-Oxoglutarate <=> N-Acetyl-L-glutamate 5-semialdehyde + L-Glutamate (R02283, EC 2.6.1.11). Catalysed by acetylornithine/N-succinyldiaminopimelate aminotransferase: argD.
Step 5: N-Acetylornithine <=> L-Ornithine. N-Acetylornithine + H2O <=> Acetate + L-Ornithine (R00669, EC 3.5.1.16). Catalysed by acetylornithine deacetylase: CY43_21535.

## Guanine ribonucleotide biosynthesis, IMP => GDP,GTP (module M00050, complete in this genome)
Step 1: IMP <=> Xanthosine 5'-phosphate. IMP + NAD+ + H2O <=> Xanthosine 5'-phosphate + NADH + H+ (R01130, EC 1.1.1.205). Catalysed by IMP dehydrogenase: CY43_13405.
Step 2: Xanthosine 5'-phosphate <=> GMP. ATP + Xanthosine 5'-phosphate + Ammonia <=> AMP + Diphosphate + GMP (R01230, EC 6.3.5.2). Catalysed by GMP synthase (glutamine-hydrolysing): CY43_13040, guaA (CY43_13400). Alternatively: ATP + Xanthosine 5'-phosphate + L-Glutamine + H2O <=> AMP + Diphosphate + GMP + L-Glutamate (R01231, EC 6.3.5.2). Catalysed by GMP synthase (glutamine-hydrolysing): CY43_13040, guaA.
Step 3: GMP <=> GDP. ATP + GMP <=> ADP + GDP (R00332, EC 2.7.4.8). Catalysed by guanylate kinase: gmk (CY43_19405).
Step 4: GDP <=> GTP. ATP + GDP <=> ADP + GTP (R00330, EC 2.7.4.6). Catalysed by nucleoside-diphosphate kinase: CY43_13485.

## Pyrimidine ribonucleotide biosynthesis, UMP => UDP/UTP,CDP/CTP (module M00052, complete in this genome)
Step 1: UMP <=> UDP. ATP + UMP <=> ADP + UDP (R00158, EC 2.7.4.22). Catalysed by uridylate kinase: CY43_01095.
Step 2: UDP <=> UTP. ATP + UDP <=> ADP + UTP (R00156, EC 2.7.4.6). Catalysed by nucleoside-diphosphate kinase: CY43_13485.
Step 3: UTP <=> CTP. ATP + UTP + Ammonia <=> ADP + Orthophosphate + CTP (R00571, EC 6.3.4.2). Catalysed by CTP synthase: pyrG (CY43_15405). Alternatively: ATP + UTP + L-Glutamine + H2O <=> ADP + Orthophosphate + CTP + L-Glutamate (R00573, EC 6.3.4.2). Catalysed by CTP synthase: pyrG.
Step 4: CTP <=> CDP. ATP + CDP <=> ADP + CTP (R00570, EC 2.7.4.6). Catalysed by nucleoside-diphosphate kinase: CY43_13485.

## Glucuronate degradation, glucuronate => pyruvate + glyceraldehyde-3P (module M00061, complete in this genome)
Step 1: D-Glucuronate <=> D-Fructuronate (R01482, EC 5.3.1.12). Catalysed by glucuronate isomerase: CY43_16355.
Step 2: D-Fructuronate <=> D-Mannonate. D-Mannonate + NAD+ <=> D-Fructuronate + NADH + H+ (R02454, EC 1.1.1.57). Catalysed by fructuronate reductase: CY43_07680, CY43_16350.
Step 3: D-Mannonate <=> 2-Dehydro-3-deoxy-D-gluconate. D-Mannonate <=> 2-Dehydro-3-deoxy-D-gluconate + H2O (R05606, EC 4.2.1.8). Catalysed by mannonate dehydratase: CY43_16345; mannonate dehydratase: CY43_07665.
Step 4: 2-Dehydro-3-deoxy-D-gluconate <=> 2-Dehydro-3-deoxy-6-phospho-D-gluconate. ATP + 2-Dehydro-3-deoxy-D-gluconate <=> ADP + 2-Dehydro-3-deoxy-6-phospho-D-gluconate (R01541, EC 2.7.1.45). Catalysed by 2-dehydro-3-deoxygluconokinase: CY43_18745.
Step 5: 2-Dehydro-3-deoxy-6-phospho-D-gluconate <=> Pyruvate + D-Glyceraldehyde 3-phosphate. 2-Dehydro-3-deoxy-6-phospho-D-gluconate <=> D-Glyceraldehyde 3-phosphate + Pyruvate (R05605, EC 4.1.2.14). Catalysed by 2-dehydro-3-deoxyphosphogluconate aldolase / (4S)-4-hydroxy-2-oxoglutarate aldolase: CY43_09945; 2-dehydro-3-deoxy-phosphogluconate aldolase: CY43_19540.

## NAD biosynthesis, aspartate => quinolinate => NAD (module M00115, complete in this genome)
Step 1: L-Aspartate <=> Iminoaspartate. L-Aspartate + Oxygen <=> Iminoaspartate + Hydrogen peroxide (R00481, EC 1.4.3.16). Catalysed by L-aspartate oxidase: CY43_14070.
Step 2: Iminoaspartate <=> Quinolinate. Quinolinate + 2 H2O + Orthophosphate <=> Iminoaspartate + Glycerone phosphate (R04292, EC 2.5.1.72). Catalysed by quinolinate synthase: CY43_04080.
Step 3: Quinolinate <=> Nicotinate D-ribonucleotide. Nicotinate D-ribonucleotide + Diphosphate + CO2 <=> Quinolinate + 5-Phospho-alpha-D-ribose 1-diphosphate (R03348, EC 2.4.2.19). Catalysed by nicotinate-nucleotide pyrophosphorylase (carboxylating): CY43_00725.
Step 4: Nicotinate D-ribonucleotide <=> Deamino-NAD+. ATP + Nicotinate D-ribonucleotide <=> Diphosphate + Deamino-NAD+ (R03005, EC 2.7.7.1, 2.7.7.18). Catalysed by nicotinate-nucleotide adenylyltransferase: CY43_03515; HTH-type transcriptional regulator, transcriptional repressor of NAD biosynthesis genes: CY43_23830.
Step 5: Deamino-NAD+ <=> NAD+. ATP + Deamino-NAD+ + Ammonia <=> AMP + Diphosphate + NAD+ (R00189, EC 6.3.1.5). Catalysed by NAD+ synthase: nadE (CY43_06670).

## Pantothenate biosynthesis, valine/L-aspartate => pantothenate (module M00119, complete in this genome)
Step 1: L-Valine <=> 3-Methyl-2-oxobutanoic acid. Reaction R01214 (CY43_20445), as in step 5 of module M00019.
Step 2: 3-Methyl-2-oxobutanoic acid <=> 2-Dehydropantoate. 5,10-Methylenetetrahydrofolate + 3-Methyl-2-oxobutanoic acid + H2O <=> Tetrahydrofolate + 2-Dehydropantoate (R01226, EC 2.1.2.11). Catalysed by 3-methyl-2-oxobutanoate hydroxymethyltransferase: panB (CY43_00915).
Step 3: 2-Dehydropantoate <=> (R)-Pantoate. (R)-Pantoate + NADP+ <=> 2-Dehydropantoate + NADPH + H+ (R02472, EC 1.1.1.169). Catalysed by 2-dehydropantoate 2-reductase: CY43_02510, CY43_13720.
Step 4: New starting compound: L-Aspartate <=> beta-Alanine. L-Aspartate <=> beta-Alanine + CO2 (R00489, EC 4.1.1.11). Catalysed by aspartate 1-decarboxylase: CY43_00905.
Step 5: (R)-Pantoate + beta-Alanine <=> Pantothenate. ATP + (R)-Pantoate + beta-Alanine <=> AMP + Diphosphate + Pantothenate (R02473, EC 6.3.2.1). Catalysed by pantoate--beta-alanine ligase: panC (CY43_00910).

## Coenzyme A biosynthesis, pantothenate => CoA (module M00120, complete in this genome)
Step 1: Pantothenate <=> D-4'-Phosphopantothenate. ATP + Pantothenate <=> ADP + D-4'-Phosphopantothenate (R03018, EC 2.7.1.33). Catalysed by type I pantothenate kinase: CY43_21625.
Step 2: D-4'-Phosphopantothenate <=> (R)-4'-Phosphopantothenoyl-L-cysteine. CTP + D-4'-Phosphopantothenate + L-Cysteine <=> CMP + Diphosphate + (R)-4'-Phosphopantothenoyl-L-cysteine (R04231, EC 6.3.2.5). Catalysed by phosphopantothenoylcysteine decarboxylase / phosphopantothenate---cysteine ligase: CY43_19355.
Step 3: (R)-4'-Phosphopantothenoyl-L-cysteine <=> Pantetheine 4'-phosphate. (R)-4'-Phosphopantothenoyl-L-cysteine <=> Pantetheine 4'-phosphate + CO2 (R03269, EC 4.1.1.36). Catalysed by phosphopantothenoylcysteine decarboxylase / phosphopantothenate---cysteine ligase: CY43_19355.
Step 4: Pantetheine 4'-phosphate <=> Dephospho-CoA. ATP + Pantetheine 4'-phosphate <=> Diphosphate + Dephospho-CoA (R03035, EC 2.7.7.3). Catalysed by pantetheine-phosphate adenylyltransferase: coaD (CY43_19330).
Step 5: Dephospho-CoA <=> CoA. ATP + Dephospho-CoA <=> ADP + CoA (R00130, EC 2.7.1.24). Catalysed by dephospho-CoA kinase: coaE (CY43_00700).

## Biotin biosynthesis, pimeloyl-ACP/CoA => biotin (module M00123, complete in this genome)
Step 1: Pimeloyl-[acyl-carrier protein] <=> 8-Amino-7-oxononanoate. Pimeloyl-[acyl-carrier protein] + L-Alanine <=> 8-Amino-7-oxononanoate + Acyl-carrier protein + CO2 (R10124, EC 2.3.1.47). Catalysed by 8-amino-7-oxononanoate synthase: CY43_04275.
Step 2: New starting compound: Pimeloyl-CoA <=> 8-Amino-7-oxononanoate. Pimeloyl-CoA + L-Alanine <=> 8-Amino-7-oxononanoate + CoA + CO2 (R03210, EC 2.3.1.47). Catalysed by 8-amino-7-oxononanoate synthase: CY43_04275.
Step 3: 8-Amino-7-oxononanoate <=> 7,8-Diaminononanoate. S-Adenosyl-L-methionine + 8-Amino-7-oxononanoate <=> S-Adenosyl-4-methylthio-2-oxobutanoate + 7,8-Diaminononanoate (R03231, EC 2.6.1.62). Catalysed by adenosylmethionine---8-amino-7-oxononanoate aminotransferase: CY43_04265.
Step 4: 7,8-Diaminononanoate <=> Dethiobiotin. ATP + 7,8-Diaminononanoate + CO2 <=> ADP + Orthophosphate + Dethiobiotin (R03182, EC 6.3.3.3). Catalysed by dethiobiotin synthetase: bioD (CY43_04285), CY43_07585.
Step 5: Dethiobiotin <=> Biotin. Dethiobiotin + Sulfur donor + 2 S-Adenosyl-L-methionine + 2 e- + 2 H+ <=> Biotin + 2 L-Methionine + 2 5'-Deoxyadenosine (R01078, EC 2.8.1.6). Catalysed by biotin synthase: CY43_04270.

## Homoprotocatechuate degradation, homoprotocatechuate => 2-oxohept-3-enedioate (module M00533, complete in this genome)
Step 1: 3,4-Dihydroxyphenylacetate <=> 2-Hydroxy-5-carboxymethylmuconate semialdehyde. 3,4-Dihydroxyphenylacetate + Oxygen <=> 2-Hydroxy-5-carboxymethylmuconate semialdehyde (R03303, EC 1.13.11.15). Catalysed by 3,4-dihydroxyphenylacetate 2,3-dioxygenase: CY43_05635.
Step 2: 2-Hydroxy-5-carboxymethylmuconate semialdehyde <=> 5-Carboxymethyl-2-hydroxymuconate. 2-Hydroxy-5-carboxymethylmuconate semialdehyde + NAD+ + H2O <=> 5-Carboxymethyl-2-hydroxymuconate + NADH + H+ (R04418, EC 1.2.1.60). Catalysed by 5-carboxymethyl-2-hydroxymuconic-semialdehyde dehydrogenase: CY43_05630.
Step 3: 5-Carboxymethyl-2-hydroxymuconate <=> 5-Carboxy-2-oxohept-3-enedioate (R04379, EC 5.3.3.10). Catalysed by 5-carboxymethyl-2-hydroxymuconate isomerase: CY43_05640.
Step 4: 5-Carboxy-2-oxohept-3-enedioate <=> 2-Hydroxyhepta-2,4-dienedioate. 5-Carboxy-2-oxohept-3-enedioate <=> 2-Hydroxyhepta-2,4-dienedioate + CO2 (R04380, EC 4.1.1.68). Catalysed by 5-oxopent-3-ene-1,2,5-tricarboxylate decarboxylase / 2-hydroxyhepta-2,4-diene-1,7-dioate isomerase: CY43_05625.
Step 5: 2-Hydroxyhepta-2,4-dienedioate <=> 2-Oxohept-3-enedioate. 2-Oxohept-3-enedioate <=> 2-Hydroxyhepta-2,4-dienedioate (R04134, EC 5.3.3.-). Catalysed by 5-oxopent-3-ene-1,2,5-tricarboxylate decarboxylase / 2-hydroxyhepta-2,4-diene-1,7-dioate isomerase: CY43_05625.

## Ascorbate degradation, ascorbate => D-xylulose-5P (module M00550, complete in this genome)
Step 1: Ascorbate <=> L-Ascorbate 6-phosphate. Protein N(pi)-phospho-L-histidine + Ascorbate <=> Protein histidine + L-Ascorbate 6-phosphate (R07671, EC 2.7.1.194). Catalysed by ascorbate PTS system EIIA or EIIAB component: CY43_12545, CY43_22860; ascorbate PTS system EIIB component: CY43_04730, CY43_12540, CY43_22855; ascorbate PTS system EIIC component: CY43_04725, CY43_12535, CY43_22850.
Step 2: L-Ascorbate 6-phosphate <=> 3-Dehydro-L-gulonate 6-phosphate. L-Ascorbate 6-phosphate + H2O <=> 3-Dehydro-L-gulonate 6-phosphate (R07677, EC 3.1.1.-). Catalysed by L-ascorbate 6-phosphate lactonase: CY43_22845.
Step 3: 3-Dehydro-L-gulonate 6-phosphate <=> L-Xylulose 5-phosphate. 3-Dehydro-L-gulonate 6-phosphate + H+ <=> L-Xylulose 5-phosphate + CO2 (R07125, EC 4.1.1.85). Catalysed by 3-dehydro-L-gulonate-6-phosphate decarboxylase: sgbH (CY43_19075), ulaD (CY43_22865).
Step 4: L-Xylulose 5-phosphate <=> L-Ribulose 5-phosphate. L-Ribulose 5-phosphate <=> L-Xylulose 5-phosphate (R03244, EC 5.1.3.22). Catalysed by L-ribulose-5-phosphate 3-epimerase: CY43_19080, CY43_22870.
Step 5: L-Ribulose 5-phosphate <=> D-Xylulose 5-phosphate (R05850, EC 5.1.3.4). Catalysed by L-ribulose-5-phosphate 4-epimerase: araD (CY43_00495), araD (CY43_19085), araD (CY43_22875).

## Galactonate degradation, De Ley-Doudoroff pathway, galactonate => glycerate-3P (module M00552, complete in this genome)
Step 1: D-Galactonate <=> 2-Dehydro-3-deoxy-D-galactonate. D-Galactonate <=> 2-Dehydro-3-deoxy-D-galactonate + H2O (R03033, EC 4.2.1.6). Catalysed by galactonate dehydratase: CY43_19865.
Step 2: 2-Dehydro-3-deoxy-D-galactonate <=> 2-Dehydro-3-deoxy-6-phospho-D-galactonate. ATP + 2-Dehydro-3-deoxy-D-galactonate <=> ADP + 2-Dehydro-3-deoxy-6-phospho-D-galactonate (R03387, EC 2.7.1.58). Catalysed by 2-dehydro-3-deoxygalactonokinase: CY43_19875.
Step 3: 2-Dehydro-3-deoxy-6-phospho-D-galactonate <=> D-Glyceraldehyde 3-phosphate. 2-Dehydro-3-deoxy-6-phospho-D-galactonate <=> Pyruvate + D-Glyceraldehyde 3-phosphate (R01064, EC 4.1.2.21). Catalysed by 2-dehydro-3-deoxyphosphogalactonate aldolase: CY43_19870.
Step 4: D-Glyceraldehyde 3-phosphate <=> 3-Phospho-D-glyceroyl phosphate. Reaction R01061 (CY43_06570), as in step 6 of module M00001.
Step 5: 3-Phospho-D-glyceroyl phosphate <=> 3-Phospho-D-glycerate. Reaction R01512 (CY43_16005), as in step 7 of module M00001.

## Dissimilatory nitrate reduction, nitrate => ammonia (module M00530, complete in this genome)
Step 1: Nitrate <=> Nitrite. Nitrite + Acceptor + H2O <=> Nitrate + Reduced acceptor (R00798, EC 1.7.99.-). Catalysed by nitrate reductase / nitrite oxidoreductase, alpha subunit: narZ (CY43_08055), narZ (CY43_09010); nitrate reductase / nitrite oxidoreductase, beta subunit: narH (CY43_08060), narH (CY43_09005); nitrate reductase gamma subunit: narI (CY43_08070), narI (CY43_08995); nitrate reductase (cytochrome): CY43_12125; nitrate reductase (cytochrome), electron transfer subunit: napB (CY43_12110). Alternatively: Nitrate + Hydroquinone <=> Nitrite + Quinone + H2O (R09497, EC 1.7.5.1). Catalysed by nitrate reductase / nitrite oxidoreductase, alpha subunit: narZ; nitrate reductase / nitrite oxidoreductase, beta subunit: narH; nitrate reductase gamma subunit: narI. Alternatively: 2 Ferrocytochrome + Nitrate <=> 2 Ferricytochrome + Nitrite + H2O (R03071, EC 1.9.6.1). Catalysed by nitrate reductase (cytochrome): CY43_12125.
Step 2: Nitrite <=> Ammonia. Ammonia + 3 NAD+ + 2 H2O <=> Nitrite + 3 NADH + 3 H+ (R00787, EC 1.7.1.15). Catalysed by nitrite reductase (NADH) large subunit: CY43_18065; nitrite reductase (NADH) small subunit: nirD (CY43_18070). Alternatively: Ammonia + 2 H2O + 6 Ferricytochrome c <=> Nitrite + 6 Ferrocytochrome c + 6 H+ (R05712, EC 1.7.2.2). Catalysed by nitrite reductase (cytochrome c-552): nrfA (CY43_22320).

## Arginine succinyltransferase pathway, arginine => glutamate (module M00879, complete in this genome)
Step 1: L-Arginine <=> N2-Succinyl-L-arginine. Succinyl-CoA + L-Arginine <=> CoA + N2-Succinyl-L-arginine (R00832, EC 2.3.1.109). Catalysed by arginine N-succinyltransferase: CY43_06640.
Step 2: N2-Succinyl-L-arginine <=> N2-Succinyl-L-ornithine. N2-Succinyl-L-arginine + 2 H2O <=> N2-Succinyl-L-ornithine + CO2 + 2 Ammonia (R04189, EC 3.5.3.23). Catalysed by succinylarginine dihydrolase: CY43_06650.
Step 3: N2-Succinyl-L-ornithine <=> N-Succinyl-L-glutamate 5-semialdehyde. N2-Succinyl-L-ornithine + 2-Oxoglutarate <=> N-Succinyl-L-glutamate 5-semialdehyde + L-Glutamate (R04217, EC 2.6.1.81). Catalysed by succinylornithine aminotransferase: CY43_06635.
Step 4: N-Succinyl-L-glutamate 5-semialdehyde <=> N-Succinyl-L-glutamate. N-Succinyl-L-glutamate 5-semialdehyde + NAD+ + H2O <=> N-Succinyl-L-glutamate + NADH + H+ (R05049, EC 1.2.1.71). Catalysed by succinylglutamic semialdehyde dehydrogenase: astD (CY43_06645).
Step 5: N-Succinyl-L-glutamate <=> L-Glutamate. N-Succinyl-L-glutamate + H2O <=> L-Glutamate + Succinate (R00411, EC 3.5.1.96). Catalysed by succinylglutamate desuccinylase: CY43_06655.

## Molybdenum cofactor biosynthesis, GTP => molybdenum cofactor (module M00880, complete in this genome)
Step 1: GTP <=> (8S)-3',8-Cyclo-7,8-dihydroguanosine 5'-triphosphate. GTP + S-Adenosyl-L-methionine + Reduced acceptor <=> (8S)-3',8-Cyclo-7,8-dihydroguanosine 5'-triphosphate + 5'-Deoxyadenosine + L-Methionine + Acceptor (R09394, EC 4.1.99.22). Catalysed by GTP 3',8-cyclase: moaA (CY43_04305).
Step 2: (8S)-3',8-Cyclo-7,8-dihydroguanosine 5'-triphosphate <=> Precursor Z. (8S)-3',8-Cyclo-7,8-dihydroguanosine 5'-triphosphate + H2O <=> Precursor Z + Diphosphate (R11372, EC 4.6.1.17). Catalysed by cyclic pyranopterin monophosphate synthase: moaC (CY43_04315).
Step 3: Precursor Z <=> Molybdopterin. Precursor Z + 2 Thiocarboxy-[sulfur-carrier protein] <=> Molybdopterin + 2 Sulfur-carrier protein (R09395, EC 2.8.1.12). Catalysed by molybdopterin synthase catalytic subunit: moaE (CY43_04325).
Step 4: Molybdopterin <=> Adenylated molybdopterin. ATP + Molybdopterin <=> Diphosphate + Adenylated molybdopterin (R09726, EC 2.7.7.75). Catalysed by molybdopterin adenylyltransferase: CY43_04310; molybdopterin adenylyltransferase: mogA (CY43_00035).
Step 5: Adenylated molybdopterin <=> Molybdoenzyme molybdenum cofactor. Adenylated molybdopterin + Molybdate <=> Molybdoenzyme molybdenum cofactor + AMP + H2O (R09735, EC 2.10.1.1). Catalysed by molybdopterin molybdotransferase: CY43_04535.

## Adenine ribonucleotide biosynthesis, IMP => ADP,ATP (module M00049, complete in this genome)
Step 1: IMP <=> N6-(1,2-Dicarboxyethyl)-AMP. GTP + IMP + L-Aspartate <=> GDP + Orthophosphate + N6-(1,2-Dicarboxyethyl)-AMP (R01135, EC 6.3.4.4). Catalysed by adenylosuccinate synthase: CY43_22765.
Step 2: N6-(1,2-Dicarboxyethyl)-AMP <=> AMP. N6-(1,2-Dicarboxyethyl)-AMP <=> Fumarate + AMP (R01083, EC 4.3.2.2). Catalysed by adenylosuccinate lyase: CY43_06285.
Step 3: AMP <=> ADP. ATP + AMP <=> 2 ADP (R00127, EC 2.7.4.3). Catalysed by adenylate kinase: adk (CY43_02775).
Step 4: ADP <=> ATP. ATP + NDP <=> ADP + Nucleoside triphosphate (R00331, EC 2.7.4.6). Catalysed by nucleoside-diphosphate kinase: CY43_13485.

## Polyamine biosynthesis, arginine => agmatine => putrescine => spermidine (module M00133, complete in this genome)
Step 1: L-Arginine <=> Agmatine. L-Arginine <=> Agmatine + CO2 (R00566, EC 4.1.1.19). Catalysed by arginine decarboxylase: CY43_22425; arginine decarboxylase: CY43_16095.
Step 2: Agmatine <=> Putrescine. Agmatine + H2O <=> Putrescine + Urea (R01157, EC 3.5.3.11). Catalysed by agmatinase: CY43_16050.
Step 3: New starting compound: S-Adenosyl-L-methionine <=> S-Adenosylmethioninamine. S-Adenosyl-L-methionine + H+ <=> S-Adenosylmethioninamine + CO2 (R00178, EC 4.1.1.50). Catalysed by S-adenosylmethionine decarboxylase: CY43_00830.
Step 4: S-Adenosylmethioninamine + Putrescine <=> Spermidine. S-Adenosylmethioninamine + Putrescine <=> 5'-Methylthioadenosine + Spermidine (R01920, EC 2.5.1.16). Catalysed by spermidine synthase: CY43_00835.

## CMP-KDO biosynthesis, ribulose-5P => CMP-KDO (module M00063, complete in this genome)
Step 1: D-Ribulose 5-phosphate <=> D-Arabinose 5-phosphate. D-Arabinose 5-phosphate <=> D-Ribulose 5-phosphate (R01530, EC 5.3.1.13). Catalysed by arabinose-5-phosphate isomerase: CY43_17265.
Step 2: D-Arabinose 5-phosphate <=> 3-Deoxy-D-manno-octulosonate 8-phosphate. 3-Deoxy-D-manno-octulosonate 8-phosphate + Orthophosphate <=> Phosphoenolpyruvate + D-Arabinose 5-phosphate + H2O (R03254, EC 2.5.1.55). Catalysed by 2-dehydro-3-deoxyphosphooctonate aldolase (KDO 8-P synthase): CY43_09055.
Step 3: 3-Deoxy-D-manno-octulosonate 8-phosphate <=> 3-Deoxy-D-manno-octulosonate. 3-Deoxy-D-manno-octulosonate 8-phosphate + H2O <=> 3-Deoxy-D-manno-octulosonate + Orthophosphate (R03350, EC 3.1.3.45). Catalysed by 3-deoxy-D-manno-octulosonate 8-phosphate phosphatase (KDO 8-P phosphatase): CY43_17270.
Step 4: 3-Deoxy-D-manno-octulosonate <=> CMP-3-deoxy-D-manno-octulosonate. CTP + 3-Deoxy-D-manno-octulosonate <=> Diphosphate + CMP-3-deoxy-D-manno-octulosonate (R03351, EC 2.7.7.38). Catalysed by 3-deoxy-manno-octulosonate cytidylyltransferase (CMP-KDO synthetase): CY43_05050.

## Formaldehyde assimilation, ribulose monophosphate pathway (module M00345, complete in this genome)
Step 1: D-Ribulose 5-phosphate + Formaldehyde <=> D-arabino-Hex-3-ulose 6-phosphate (R05338, EC 4.1.2.43). Catalysed by 3-hexulose-6-phosphate synthase: CY43_14395.
Step 2: D-arabino-Hex-3-ulose 6-phosphate <=> D-Fructose 6-phosphate (R05339, EC 5.3.1.27). Catalysed by 6-phospho-3-hexuloisomerase: CY43_14400.
Step 3: D-Fructose 6-phosphate <=> D-Fructose 1,6-bisphosphate. Reaction R00756 (CY43_21245, CY43_06755), as in step 3 of module M00001.
Step 4: D-Fructose 1,6-bisphosphate <=> D-Glyceraldehyde 3-phosphate. Reaction R01068 (CY43_16000, CY43_11525), as in step 4 of module M00001.

## Histidine degradation, histidine => N-formiminoglutamate => glutamate (module M00045, complete in this genome)
Step 1: L-Histidine <=> Urocanate. L-Histidine <=> Urocanate + Ammonia (R01168, EC 4.3.1.3). Catalysed by histidine ammonia-lyase: CY43_04255.
Step 2: Urocanate <=> 4-Imidazolone-5-propanoate. 4-Imidazolone-5-propanoate <=> Urocanate + H2O (R02914, EC 4.2.1.49). Catalysed by urocanate hydratase: CY43_04250.
Step 3: 4-Imidazolone-5-propanoate <=> N-Formimino-L-glutamate. 4-Imidazolone-5-propanoate + H2O <=> N-Formimino-L-glutamate (R02288, EC 3.5.2.7). Catalysed by imidazolonepropionase: CY43_04235.
Step 4: N-Formimino-L-glutamate <=> N-Formyl-L-glutamate. Reaction R02286. No gene is listed for this step.
Step 5: N-Formyl-L-glutamate <=> L-Glutamate. Reaction R00525. No gene is listed for this step.
* Alternative to steps 4-5: N-Formimino-L-glutamate <=> L-Glutamate. N-Formimino-L-glutamate + H2O <=> L-Glutamate + Formamide (R02285, EC 3.5.3.8). Catalysed by formiminoglutamase: CY43_04240.

## Assimilatory sulfate reduction, sulfate => H2S (module M00176, complete in this genome)
Step 1: Sulfate <=> Adenylyl sulfate. ATP + Sulfate <=> Diphosphate + Adenylyl sulfate (R00529, EC 2.7.7.4). Catalysed by sulfate adenylyltransferase subunit 1: cysN (CY43_15310); sulfate adenylyltransferase subunit 2: CY43_15315.
Step 2: Adenylyl sulfate <=> 3'-Phosphoadenylyl sulfate. ATP + Adenylyl sulfate <=> ADP + 3'-Phosphoadenylyl sulfate (R00509, EC 2.7.1.25). Catalysed by adenylylsulfate kinase: CY43_15305.
Step 3: 3'-Phosphoadenylyl sulfate <=> Sulfite. Thioredoxin + 3'-Phosphoadenylyl sulfate <=> Thioredoxin disulfide + Sulfite + Adenosine 3',5'-bisphosphate (R02021, EC 1.8.4.8). Catalysed by phosphoadenosine phosphosulfate reductase: CY43_15370.
Step 4: Sulfite <=> Hydrogen sulfide. Hydrogen sulfide + 3 NADP+ + 3 H2O <=> Sulfite + 3 NADPH + 3 H+ (R00858, EC 1.8.1.2). Catalysed by sulfite reductase (NADPH) flavoprotein alpha-component: cysJ (CY43_15380); sulfite reductase (NADPH) hemoprotein beta-component: CY43_15375; anaerobic sulfite reductase subunit C: CY43_13610; anaerobic sulfite reductase subunit A: CY43_13600; anaerobic sulfite reductase subunit B: CY43_13605.

## Glycine cleavage system (module M00621, complete in this genome)
Step 1: Glycine + Lipoylprotein <=> [Protein]-S8-aminomethyldihydrolipoyllysine + CO2 (R03425, EC 1.4.4.2). Catalysed by glycine cleavage system P protein (glycine dehydrogenase): CY43_15920.
Step 2: [Protein]-S8-aminomethyldihydrolipoyllysine + Tetrahydrofolate <=> Dihydrolipoylprotein + 5,10-Methylenetetrahydrofolate + Ammonia (R04125, EC 2.1.2.10). Catalysed by glycine cleavage system T protein (aminomethyltransferase): gcvT (CY43_15930).
Step 3: Dihydrolipoylprotein <=> Lipoylprotein. Dihydrolipoylprotein + NAD+ <=> Lipoylprotein + NADH + H+ (R03815, EC 1.8.1.4). Catalysed by dihydrolipoyl dehydrogenase: CY43_00770.
Step 4: From the substrate of step 2: Glycine + Tetrahydrofolate <=> Ammonia + 5,10-Methylenetetrahydrofolate. Glycine + Tetrahydrofolate + NAD+ <=> 5,10-Methylenetetrahydrofolate + Ammonia + CO2 + NADH + H+ (R01221, EC 1.4.1.27). Catalysed by glycine cleavage system P protein (glycine dehydrogenase): CY43_15920; dihydrolipoyl dehydrogenase: CY43_00770; glycine cleavage system T protein (aminomethyltransferase): gcvT; glycine cleavage system H protein: CY43_15925.

## Galactose degradation, Leloir pathway, galactose => alpha-D-glucose-1P (module M00632, complete in this genome)
Step 1: D-Galactose <=> alpha-D-Galactose (R10619, EC 5.1.3.3). Catalysed by aldose 1-epimerase: galM (CY43_04165), CY43_21010.
Step 2: alpha-D-Galactose <=> alpha-D-Galactose 1-phosphate. ATP + alpha-D-Galactose <=> ADP + alpha-D-Galactose 1-phosphate (R01092, EC 2.7.1.6). Catalysed by galactokinase: CY43_04170.
Step 3: alpha-D-Galactose 1-phosphate + UDP-glucose <=> UDP-alpha-D-galactose + D-Glucose 1-phosphate. UDP-glucose + alpha-D-Galactose 1-phosphate <=> D-Glucose 1-phosphate + UDP-alpha-D-galactose (R00955, EC 2.7.7.12). Catalysed by UDPglucose--hexose-1-phosphate uridylyltransferase: CY43_04175.
Step 4: UDP-alpha-D-galactose <=> UDP-glucose. UDP-glucose <=> UDP-alpha-D-galactose (R00291, EC 5.1.3.2). Catalysed by UDP-glucose 4-epimerase: CY43_04180.

## Leucine biosynthesis, 2-oxoisovalerate => 2-oxoisocaproate (module M00432, complete in this genome)
Step 1: 3-Methyl-2-oxobutanoic acid + Acetyl-CoA <=> alpha-Isopropylmalate. alpha-Isopropylmalate + CoA <=> Acetyl-CoA + 3-Methyl-2-oxobutanoic acid + H2O (R01213, EC 2.3.3.13). Catalysed by 2-isopropylmalate synthase: CY43_00560.
